SRR9274983.asm1 (Gibbons-Lab/2021_microbiome_course_data): Nucleotides
Organism: an organism or community that the file does not name
3 reactions and 1 gene.
The model file names no subsystems; reactions are grouped by the subsystem or pathway that their identifiers have in BiGG, VMH, KEGG or MetaCyc, so a group may be only a fragment of its pathway.

1. Adenylate kinase (d form)
   DAMP + DATP <=> 2 DADP  (cytosol)
   Genes: k141_162_34

2. Adenylate kinase
   CMP + CTP <=> 2 CDP  (cytosol)
   Genes: k141_162_34

3. Adenylate kinase
   CTP + DCMP <=> CDP + DCDP  (cytosol)
   Genes: k141_162_34